Oxidative Phosphorylation in an organism or community that the file does not name
Subsystem of GCF_022693525.1 (pascalaldo/bigg_models_data), a genome-scale metabolic model of an organism or community that the file does not name. It holds 7 reactions and 17 genes.
The model file names no subsystems; reactions are grouped by the subsystem or pathway that their identifiers have in BiGG, VMH, KEGG or MetaCyc, so a group may be only a fragment of its pathway.

1. ATP synthase (four protons for one ATP) (periplasm), EC 3.6.3.14
   ADP [cytosol] + 4 H+ [periplasm] + Phosphate [cytosol] ⇌ ATP [cytosol] + H2O [cytosol] + 3 H+ [cytosol]
   Genes: CLOINNGCF_022693525_08755 or (CLOINNGCF_022693525_08750 and CLOINNGCF_022693525_08755)

2. Calcium transport via ABC system, EC 3.6.3.8
   ATP [cytosol] + Calcium [extracellular space] + H2O [cytosol] → ADP [cytosol] + Calcium [cytosol] + H+ [cytosol] + Phosphate [cytosol]
   Genes: CLOINNGCF_022693525_05805 or CLOINNGCF_022693525_11570

3. Nitrite Reductase (NADH), EC 1.7.1.15, 1.7.1.4
   5 H+ + 3 Nicotinamide adenine dinucleotide - reduced + Nitrite → 2 H2O + 3 Nicotinamide adenine dinucleotide + Ammonium  (cytosol)
   Genes: CLOINNGCF_022693525_02735 or CLOINNGCF_022693525_13410

4. Quinol monooxygenase (Ubiquinol-8)
   2 O2 + Ubiquinol-8 → 2 H+ + 2 Superoxide anion + Ubiquinone-8  (cytosol)

5. Thioredoxin reductase (NADPH), EC 1.6.4.5, 1.8.1.9
   H+ + Nicotinamide adenine dinucleotide phosphate - reduced + Oxidized thioredoxin → Nicotinamide adenine dinucleotide phosphate + Reduced thioredoxin  (cytosol)
   Genes: CLOINNGCF_022693525_00365 or CLOINNGCF_022693525_00370 or CLOINNGCF_022693525_03245 or CLOINNGCF_022693525_03250 or CLOINNGCF_022693525_04720 or CLOINNGCF_022693525_05935 or CLOINNGCF_022693525_06135 or CLOINNGCF_022693525_09270 or CLOINNGCF_022693525_14000

6. Cytochrome oxidase bd (menaquinol-8: 2 protons) (periplasm)
   2 H+ [cytosol] + Menaquinol 8 [cytosol] + 0.5 O2 [cytosol] → H2O [cytosol] + 2 H+ [periplasm] + Menaquinone 8 [cytosol]
   Genes: CLOINNGCF_022693525_07755

7. NADPH Quinone Reductase (Menaquinone-8)
   H+ + Menaquinone 8 + Nicotinamide adenine dinucleotide phosphate - reduced → Menaquinol 8 + Nicotinamide adenine dinucleotide phosphate  (cytosol)
   Genes: CLOINNGCF_022693525_09780